A KEGG organism pathway
Organism: Varanus komodoensis (Komodo dragon) (Eukaryotes > Animals > Reptiles > Squamata) (part 7 of 14)
Derived from the reference map by orthology, which does not show that the pathway is active here.

Further reactions:
* OPC6-CoA <=> trans-2-Enoyl-OPC6-CoA. OPC6-CoA + FAD <=> trans-2-Enoyl-OPC6-CoA + FADH2 (R07892, EC 1.3.3.6). Catalysed by acyl-CoA oxidase: ACOX3, ACOX1.
* 3-Oxo-OPC6-CoA <=> OPC4-CoA. OPC4-CoA + Acetyl-CoA <=> CoA + 3-Oxo-OPC6-CoA (R07895, EC 2.3.1.16). Catalysed by acetyl-CoA acyltransferase 1: ACAA1.
* OPC4-CoA <=> trans-2-Enoyl-OPC4-CoA. OPC4-CoA + FAD <=> trans-2-Enoyl-OPC4-CoA + FADH2 (R07896, EC 1.3.3.6). Catalysed by acyl-CoA oxidase: ACOX3, ACOX1.
* 3-Oxo-OPC4-CoA <=> (+)-7-Isojasmonic acid CoA. (+)-7-Isojasmonic acid CoA + Acetyl-CoA <=> CoA + 3-Oxo-OPC4-CoA (R07899, EC 2.3.1.16). Catalysed by acetyl-CoA acyltransferase 1: ACAA1.
* Pyruvate <=> Oxaloacetate. ATP + Pyruvate + HCO3- <=> ADP + Orthophosphate + Oxaloacetate (R00344, EC 6.4.1.1). Catalysed by pyruvate carboxylase: PC (123033031).
* Citrate <=> Acetyl-CoA. ATP + Citrate + CoA <=> ADP + Orthophosphate + Acetyl-CoA + Oxaloacetate (R00352, EC 2.3.3.8). Catalysed by ATP citrate (pro-S)-lyase: ACLY (123031763).
* (2S)-Ethylmalonyl-CoA <=> (2R)-Ethylmalonyl-CoA (R09979, EC 5.1.99.1). Catalysed by methylmalonyl-CoA/ethylmalonyl-CoA epimerase: MCEE.
* 2-Oxoglutarate <=> L-Glutamate. L-Glutamate + NADP+ + H2O <=> 2-Oxoglutarate + Ammonia + NADPH + H+ (R00248, EC 1.4.1.3). Catalysed by glutamate dehydrogenase (NAD(P)+): GLUD1 (123018372), 123033985.
* D-Erythrose 4-phosphate + Glycerone phosphate <=> Sedoheptulose 1,7-bisphosphate. Sedoheptulose 1,7-bisphosphate <=> Glycerone phosphate + D-Erythrose 4-phosphate (R01829, EC 4.1.2.13). Catalysed by fructose-bisphosphate aldolase, class I: ALDOC, ALDOA, ALDOB.
* Isopentenyl phosphate <=> Isopentenyl diphosphate. ATP + Isopentenyl phosphate <=> ADP + Isopentenyl diphosphate (R10093, EC 2.7.4.26). Catalysed by isopentenyl phosphate kinase: 123032206.
* 3-Methyl-2-oxobutanoic acid <=> L-Valine. L-Valine + 2-Oxoglutarate <=> 3-Methyl-2-oxobutanoic acid + L-Glutamate (R01214, EC 2.6.1.42). Catalysed by branched-chain amino acid aminotransferase: BCAT2, BCAT1.
* (S)-3-Methyl-2-oxopentanoic acid <=> L-Isoleucine. L-Isoleucine + 2-Oxoglutarate <=> (S)-3-Methyl-2-oxopentanoic acid + L-Glutamate (R02199, EC 2.6.1.42). Catalysed by branched-chain amino acid aminotransferase: BCAT2, BCAT1.
* D-Glycerate <=> 2-Phospho-D-glycerate. D-Glycerate + ATP <=> 2-Phospho-D-glycerate + ADP (R08572, EC 2.7.1.165). Catalysed by glycerate 2-kinase: GLYCTK (123034342).
* L-Glutamate <=> L-Glutamyl-tRNA(Glu). tRNA(Glu) + L-Glutamate + ATP <=> L-Glutamyl-tRNA(Glu) + Diphosphate + AMP (R05578, EC 6.1.1.17). Catalysed by glutamyl-tRNA synthetase: EARS2 (123034829); bifunctional glutamyl/prolyl-tRNA synthetase: EPRS1 (123033311).
* Malonyl-[acp] methyl ester <=> 3-Ketoglutaryl-[acp] methyl ester. Malonyl-[acp] methyl ester + Malonyl-[acyl-carrier protein] <=> 3-Ketoglutaryl-[acp] methyl ester + CO2 + Acyl-carrier protein (R10115, EC 2.3.1.179). Catalysed by 3-oxoacyl-[acyl-carrier-protein] synthase II: OXSM.
* Glutaryl-[acp] methyl ester <=> 3-Ketopimeloyl-[acp] methyl ester. Glutaryl-[acp] methyl ester + Malonyl-[acyl-carrier protein] <=> 3-Ketopimeloyl-[acp] methyl ester + CO2 + Acyl-carrier protein (R10119, EC 2.3.1.179). Catalysed by 3-oxoacyl-[acyl-carrier-protein] synthase II: OXSM.
* alpha-D-Sedoheptulopyranose 7-phosphate <=> 2-epi-5-epi-Valiolone. alpha-D-Sedoheptulopyranose 7-phosphate <=> 2-epi-5-epi-Valiolone + Orthophosphate (R10937, EC 4.2.3.152). Catalysed by 2-epi-5-epi-valiolone synthase: 123034373.
* Uridine <=> alpha-D-Ribose 1-phosphate. Uridine + Orthophosphate <=> Uracil + alpha-D-Ribose 1-phosphate (R01876, EC 2.4.2.3). Catalysed by uridine phosphorylase: UPP2 (123017229), UPP1 (123035413).
* Riboflavin <=> FMN. ATP + Riboflavin <=> ADP + FMN (R00549, EC 2.7.1.26). Catalysed by riboflavin kinase: RFK (123031541).
* FMN <=> FAD. ATP + FMN <=> Diphosphate + FAD (R00161, EC 2.7.7.2). Catalysed by FAD synthetase: FLAD1 (123032673).
* 5-Methoxy-2-methyl-3-(all-trans-polyprenyl)benzene-1,4-diol <=> 3-Demethylubiquinol. 5-Methoxy-2-methyl-3-(all-trans-polyprenyl)benzene-1,4-diol + Reduced acceptor + Oxygen <=> 3-Demethylubiquinol + Acceptor + H2O (R12067, EC 1.14.99.60). Catalysed by 3-demethoxyubiquinol 3-hydroxylase: COQ7.
* L-Cystathionine <=> L-Homocysteine. L-Cystathionine + H2O <=> L-Homocysteine + Ammonia + Pyruvate (R01286, EC 4.4.1.13). Catalysed by kynurenine---oxoglutarate transaminase / cysteine-S-conjugate beta-lyase / glutamine---phenylpyruvate transaminase: KYAT3 (123024475), KYAT1 (123035177).
* L-Homocysteine <=> L-Methionine. 5-Methyltetrahydrofolate + L-Homocysteine <=> Tetrahydrofolate + L-Methionine (R00946, EC 2.1.1.13). Catalysed by 5-methyltetrahydrofolate--homocysteine methyltransferase: MTR (123018081).
* Cob(II)yrinate a,c diamide <=> Adenosyl cobyrinate a,c diamide. 2 ATP + 2 Cob(II)yrinate a,c diamide + [Reduced NADPH---hemoprotein reductase] <=> 2 Triphosphate + 2 Adenosyl cobyrinate a,c diamide + [Oxidized NADPH---hemoprotein reductase] (R12184, EC 2.5.1.17). Catalysed by cob(I)alamin adenosyltransferase: MMAB (123028745).
* 5-Carboxy-2-pentenoyl-CoA <=> (3S)-3-Hydroxyadipyl-CoA. 5-Carboxy-2-pentenoyl-CoA + H2O <=> (3S)-3-Hydroxyadipyl-CoA (R06942, EC 4.2.1.17). Catalysed by enoyl-CoA hydratase: ECHS1; enoyl-CoA hydratase / 3-hydroxyacyl-CoA dehydrogenase / 3,2-trans-enoyl-CoA isomerase: EHHADH; enoyl-CoA hydratase / long-chain 3-hydroxyacyl-CoA dehydrogenase: HADHA.
* (3S)-3-Hydroxyadipyl-CoA <=> 3-Oxoadipyl-CoA. (3S)-3-Hydroxyadipyl-CoA + NAD+ <=> 3-Oxoadipyl-CoA + NADH + H+ (R06941, EC 1.1.1.35). Catalysed by 3-hydroxyacyl-CoA dehydrogenase: HADH; enoyl-CoA hydratase / 3-hydroxyacyl-CoA dehydrogenase / 3,2-trans-enoyl-CoA isomerase: EHHADH.
* D-Fructose 6-phosphate <=> D-Mannose 6-phosphate. D-Mannose 6-phosphate <=> D-Fructose 6-phosphate (R00772, EC 5.3.1.8). Catalysed by mannose-6-phosphate isomerase: MPI (123033746).
* L-Galactose <=> L-Galactono-1,4-lactone. L-Galactose + NAD+ <=> L-Galactono-1,4-lactone + NADH + H+ (R07675, EC 1.1.1.122). Catalysed by D-threo-aldose 1-dehydrogenase: HSD17B14 (123032290).
* Oxaloacetate <=> L-Aspartate. L-Aspartate + 2-Oxoglutarate <=> Oxaloacetate + L-Glutamate (R00355, EC 2.6.1.1). Catalysed by aspartate aminotransferase, cytoplasmic: GOT1, GOT1L1; aspartate aminotransferase, mitochondrial: GOT2.
* Pyruvate <=> L-Alanine. L-Alanine + 2-Oxoglutarate <=> Pyruvate + L-Glutamate (R00258, EC 2.6.1.2). Catalysed by alanine transaminase: GPT2 (123022342), GPT (123035292).
* (R)-4'-Phosphopantothenoyl-L-cysteine <=> Pantetheine 4'-phosphate. (R)-4'-Phosphopantothenoyl-L-cysteine <=> Pantetheine 4'-phosphate + CO2 (R03269, EC 4.1.1.36). Catalysed by phosphopantothenoylcysteine decarboxylase: PPCDC (123033718).
* Pantetheine 4'-phosphate <=> Dephospho-CoA. ATP + Pantetheine 4'-phosphate <=> Diphosphate + Dephospho-CoA (R03035, EC 2.7.7.3). Catalysed by phosphopantetheine adenylyltransferase / dephospho-CoA kinase: COASY (123030671).
* 7,8-Dihydroneopterin 3'-triphosphate <=> 6-Carboxy-5,6,7,8-tetrahydropterin. 7,8-Dihydroneopterin 3'-triphosphate + H2O <=> 6-Carboxy-5,6,7,8-tetrahydropterin + Acetaldehyde + Triphosphate (R09959, EC 4.1.2.50). Catalysed by 6-pyruvoyltetrahydropterin/6-carboxytetrahydropterin synthase: 123036843, 123036886, 123036887.
* Acetate <=> Acetyl-CoA. ATP + Acetate + CoA <=> AMP + Diphosphate + Acetyl-CoA (R00235, EC 6.2.1.1). Catalysed by acetyl-CoA synthetase: ACSS1 (123022821), 123026782, ACSS2 (123031932).
* 2-Oxo-3-hydroxy-4-phosphobutanoate <=> O-Phospho-4-hydroxy-L-threonine. O-Phospho-4-hydroxy-L-threonine + 2-Oxoglutarate <=> 2-Oxo-3-hydroxy-4-phosphobutanoate + L-Glutamate (R05085, EC 2.6.1.52). Catalysed by phosphoserine aminotransferase: PSAT1.
* Pyridoxine phosphate <=> Pyridoxal phosphate. Pyridoxine phosphate + Oxygen <=> Hydrogen peroxide + Pyridoxal phosphate (R00278, EC 1.4.3.5). Catalysed by pyridoxamine 5'-phosphate oxidase: PNPO (123030600).
* Thiamin monophosphate <=> Thiamine. Thiamin monophosphate + H2O <=> Thiamine + Orthophosphate (R02135, EC 3.1.3.1, 3.1.3.2). Catalysed by alkaline phosphatase: ALPL, 123019518, 123019519; low molecular weight phosphotyrosine protein phosphatase: ACP1 (123017466).
* Thiamine <=> Thiamin diphosphate. ATP + Thiamine <=> AMP + Thiamin diphosphate (R00619, EC 2.7.6.2). Catalysed by thiamine pyrophosphokinase: TPK1 (123035577).
* L-Tryptophan <=> Tryptamine. L-Tryptophan <=> Tryptamine + CO2 (R00685, EC 4.1.1.105, 4.1.1.28). Catalysed by aromatic-L-amino-acid/L-tryptophan decarboxylase: DDC.
* 2-trans,6-trans-Farnesal <=> Farnesoic acid. 2-trans,6-trans-Farnesal + NAD+ + H2O <=> Farnesoic acid + NADH + H+ (R08146, EC 1.2.1.3). Catalysed by aldehyde dehydrogenase (NAD+): ALDH3A2, ALDH2, ALDH16A1.
* L-Threonine <=> 2-Oxobutanoate. L-Threonine <=> 2-Oxobutanoate + Ammonia (R00996, EC 4.3.1.19). Catalysed by threonine dehydratase: 123018332; L-serine/L-threonine ammonia-lyase: SDSL, SDS.
* L-Cystathionine <=> L-Cysteine. L-Cystathionine + H2O <=> L-Cysteine + Ammonia + 2-Oxobutanoate (R01001, EC 4.4.1.1). Catalysed by cystathionine gamma-lyase: CTH (123028640).
* L-Tyrosine <=> Tyramine. L-Tyrosine <=> Tyramine + CO2 (R00736, EC 4.1.1.28). Catalysed by aromatic-L-amino-acid/L-tryptophan decarboxylase: DDC.
* Ammonia <=> L-Glutamine. ATP + L-Glutamate + Ammonia <=> ADP + Orthophosphate + L-Glutamine (R00253, EC 6.3.1.2). Catalysed by glutamine synthetase: GLUL (123027892), 123028315.
* (2R)-3-Sulfolactate <=> 3-Sulfopyruvate. (2R)-3-Sulfolactate + NAD+ <=> 3-Sulfopyruvate + NADH + H+ (R07136, EC 1.1.1.37). Catalysed by malate dehydrogenase: MDH1; malate dehydrogenase: MDH2.
* N-Acetylornithine <=> L-Ornithine. N-Acetylornithine + H2O <=> Acetate + L-Ornithine (R00669, EC 3.5.1.14). Catalysed by aminoacylase: ACY1 (123034292).
* L-Aspartate <=> beta-Alanine. L-Aspartate <=> beta-Alanine + CO2 (R00489, EC 4.1.1.11, 4.1.1.15). Catalysed by glutamate decarboxylase: GAD1, GAD2, 123021656; sulfinoalanine decarboxylase / aspartate 1-decarboxylase: GADL1 (123016857), CSAD (123029876).
* Pantothenate <=> D-4'-Phosphopantothenate. ATP + Pantothenate <=> ADP + D-4'-Phosphopantothenate (R03018, EC 2.7.1.33). Catalysed by type II pantothenate kinase: PANK1 (123018477), PANK2 (123022617), 123034532.
* Dephospho-CoA <=> CoA. ATP + Dephospho-CoA <=> ADP + CoA (R00130, EC 2.7.1.24). Catalysed by phosphopantetheine adenylyltransferase / dephospho-CoA kinase: COASY.
* Acetoacetate <=> (R)-3-Hydroxybutanoate. (R)-3-Hydroxybutanoate + NAD+ <=> Acetoacetate + NADH + H+ (R01361, EC 1.1.1.30). Catalysed by 3-hydroxybutyrate dehydrogenase: 123018772, 123018786, 123029888.
* Spermine <=> 3-Aminopropanal. Spermine + Oxygen + H2O <=> Spermidine + 3-Aminopropanal + Hydrogen peroxide (R09076, EC 1.5.3.16). Catalysed by spermine oxidase: SMOX (123022915).
* 3-Aminopropanal <=> beta-Alanine. 3-Aminopropanal + NAD+ + H2O <=> beta-Alanine + NADH + H+ (R00904, EC 1.2.1.3, 1.2.1.5). Catalysed by aldehyde dehydrogenase (NAD+): ALDH3A2, ALDH2, ALDH16A1; aldehyde dehydrogenase (NAD(P)+): ALDH3B1 (123027390); aldehyde dehydrogenase family 9 member A1: ALDH9A1; aldehyde dehydrogenase family 7 member A1: ALDH7A1.
* dTDP-glucose <=> dTDP-4-oxo-6-deoxy-D-glucose. dTDP-glucose <=> dTDP-4-oxo-6-deoxy-D-glucose + H2O (R06513, EC 4.2.1.46). Catalysed by dTDP-glucose 4,6-dehydratase: TGDS (123027251).
* N-Acetyl-alpha-D-galactosamine 1-phosphate <=> UDP-N-acetyl-D-galactosamine. UTP + N-Acetyl-alpha-D-galactosamine 1-phosphate <=> Diphosphate + UDP-N-acetyl-D-galactosamine (R10183, EC 2.7.7.83). Catalysed by UDP-N-acetylglucosamine/UDP-N-acetylgalactosamine diphosphorylase: UAP1, UAP1L1.
* Glycerone <=> Glycerone phosphate. ATP + Glycerone <=> ADP + Glycerone phosphate (R01011, EC 2.7.1.29). Catalysed by triose/dihydroxyacetone kinase / FAD-AMP lyase (cyclizing): TKFC (123021300).
* L-Arginine <=> Agmatine. L-Arginine <=> Agmatine + CO2 (R00566, EC 4.1.1.19). Catalysed by arginine decarboxylase: AZIN2 (123017831).
* (S)-Malate <=> Pyruvate + CO2. (S)-Malate + NADP+ <=> Pyruvate + CO2 + NADPH + H+ (R00216, EC 1.1.1.40). Catalysed by malate dehydrogenase (oxaloacetate-decarboxylating)(NADP+): ME1 (123019116), ME3 (123029013).
* Sulfate <=> Adenylyl sulfate. ATP + Sulfate <=> Diphosphate + Adenylyl sulfate (R00529, EC 2.7.7.4). Catalysed by 3'-phosphoadenosine 5'-phosphosulfate synthase: PAPSS2 (123018464), PAPSS1 (123022982).
* Adenylyl sulfate <=> 3'-Phosphoadenylyl sulfate. ATP + Adenylyl sulfate <=> ADP + 3'-Phosphoadenylyl sulfate (R00509, EC 2.7.1.25). Catalysed by 3'-phosphoadenosine 5'-phosphosulfate synthase: PAPSS2, PAPSS1.
* 2,5-Dioxopentanoate <=> 2-Oxoglutarate. 2,5-Dioxopentanoate + NADP+ + H2O <=> 2-Oxoglutarate + NADPH + H+ (R00264, EC 1.2.1.3). Catalysed by aldehyde dehydrogenase (NAD+): ALDH3A2, ALDH2, ALDH16A1.
* Phenylpyruvate <=> L-Phenylalanine. L-Phenylalanine + 2-Oxoglutarate <=> Phenylpyruvate + L-Glutamate (R00694, EC 2.6.1.1, 2.6.1.5). Catalysed by tyrosine aminotransferase: TAT; aspartate aminotransferase, cytoplasmic: GOT1, GOT1L1; aspartate aminotransferase, mitochondrial: GOT2.
* alpha-D-Glucose 6-phosphate <=> D-Glucose 1-phosphate. D-Glucose 1-phosphate <=> alpha-D-Glucose 6-phosphate (R00959, EC 5.4.2.2). Catalysed by phosphoglucomutase: PGM1; phosphoglucomutase / phosphopentomutase: PGM2 (123017089).
* Dihydrolipoylprotein <=> Enzyme N6-(dihydrolipoyl)lysine. Dihydrolipoylprotein + Lipoyl-carrier protein E2 <=> Glycine cleavage system H + Enzyme N6-(dihydrolipoyl)lysine (R12432, EC 2.3.1.204). Catalysed by lipoyltransferase 1: LIPT1.
* L-Glutamate 5-semialdehyde <=> L-Glutamate. L-Glutamate 5-semialdehyde + NADP+ + H2O <=> L-Glutamate + NADPH + H+ (R13148, EC 1.2.1.88). Catalysed by 1-pyrroline-5-carboxylate dehydrogenase: ALDH4A1 (123031006).
* D-Mannose 6-phosphate <=> 3-Deoxy-D-glycero-D-galacto-non-2-ulopyranosonate 9-phosphate. Phosphoenolpyruvate + D-Mannose 6-phosphate + H2O <=> 3-Deoxy-D-glycero-D-galacto-non-2-ulopyranosonate 9-phosphate + Orthophosphate (R11439, EC 2.5.1.132). Catalysed by sialic acid synthase: NANS.
* 3-Deoxy-D-glycero-D-galacto-non-2-ulopyranosonate <=> CMP-3-deoxy-D-glycero-D-galacto-non-2-ulopyranosonate. CTP + 3-Deoxy-D-glycero-D-galacto-non-2-ulopyranosonate <=> Diphosphate + CMP-3-deoxy-D-glycero-D-galacto-non-2-ulopyranosonate (R11441, EC 2.7.7.92). Catalysed by N-acylneuraminate/3-deoxy-D-glycero-D-galacto-nononate cytidylyltransferase: CMAS.
* UDP-glucuronate <=> UDP-D-xylose. UDP-glucuronate <=> UDP-D-xylose + CO2 (R01384, EC 4.1.1.35). Catalysed by UDP-glucuronate decarboxylase: UXS1 (123022781).
* myo-Inositol <=> D-Glucuronate. myo-Inositol + Oxygen <=> D-Glucuronate + H2O (R01184, EC 1.13.99.1). Catalysed by inositol oxygenase: MIOX (123023688).
* N-Acetyl-D-glucosamine <=> N-Acetyl-D-glucosamine 6-phosphate. ATP + N-Acetyl-D-glucosamine <=> ADP + N-Acetyl-D-glucosamine 6-phosphate (R01201, EC 2.7.1.59). Catalysed by N-acetylglucosamine kinase: NAGK (123022973).
* L-Ornithine <=> Putrescine. L-Ornithine <=> Putrescine + CO2 (R00670, EC 4.1.1.17). Catalysed by ornithine decarboxylase: ODC1 (123017090).
* Lc3Cer <=> Paragloboside. UDP-D-galactose + Lc3Cer <=> UDP + Paragloboside (R05977, EC 2.4.1.275, 2.4.1.-). Catalysed by beta-1,4-galactosyltransferase 1: B4GALT1; beta-1,4-galactosyltransferase 2: B4GALT2; beta-1,4-galactosyltransferase 3: 123025816, 123029122, B4GALT3; beta-1,4-galactosyltransferase 4: B4GALT4 (123029121).
* Hexadecanoic acid <=> Palmitoyl-CoA. ATP + Hexadecanoic acid + CoA <=> AMP + Palmitoyl-CoA + Diphosphate (R01280, EC 6.2.1.3). Catalysed by long-chain-fatty-acid---CoA ligase: ACSL4 (123021899), ACSL3 (123024710), ACSL5 (123027654), ACSL1 (123033284), ACSL6 (123035873); long-chain-fatty-acid---CoA ligase: ACSBG2 (123017582), ACSBG1 (123027784).
* Ubiquinone + NADH + H+ => Ubiquinol + NAD+. Ubiquinone + NADH + H+ + 4 H+ <=> Ubiquinol + NAD+ + 4 H+ (R11945, EC 7.1.1.2). Catalysed by NADH dehydrogenase (ubiquinone) Fe-S protein 1: NDUFS1 (123024413); NADH dehydrogenase (ubiquinone) Fe-S protein 2: NDUFS2 (123032583); NADH dehydrogenase (ubiquinone) Fe-S protein 3: NDUFS3 (123026453); NADH dehydrogenase (ubiquinone) Fe-S protein 7: NDUFS7 (123036629); NADH dehydrogenase (ubiquinone) Fe-S protein 8: NDUFS8 (123027462); NADH dehydrogenase (ubiquinone) flavoprotein 1: NDUFV1 (123019719); NADH dehydrogenase (ubiquinone) flavoprotein 2: NDUFV2 (123021629).
* Ubiquinone + Succinate <=> Ubiquinol + Fumarate (R13223, EC 1.3.5.1). Catalysed by succinate dehydrogenase (ubiquinone) flavoprotein subunit: SDHA; succinate dehydrogenase (ubiquinone) iron-sulfur subunit: SDHB.
* D-Ribose 5-phosphate <=> 5-Phospho-alpha-D-ribose 1-diphosphate. ATP + D-Ribose 5-phosphate <=> AMP + 5-Phospho-alpha-D-ribose 1-diphosphate (R01049, EC 2.7.6.1). Catalysed by ribose-phosphate pyrophosphokinase: PRPS2 (123024456), PRPS1 (123034904).
* (Glc)3 (GlcNAc)2 (Man)9 (PP-Dol)1 + Protein asparagine <=> Dolichyl diphosphate + (Glc)3 (GlcNAc)2 (Man)9 (Asn)1. Protein asparagine + G00008 <=> Dolichyl diphosphate + G00009 (R05976, EC 2.4.99.18). Catalysed by dolichyl-diphosphooligosaccharide---protein glycosyltransferase subunit 4: OST4 (123018758); dolichyl-diphosphooligosaccharide---protein glycosyltransferase: STT3B (123016822), STT3A (123027154); dolichyl-diphosphooligosaccharide---protein glycosyltransferase subunit 1 (ribophorin I): RPN1 (123034339); dolichyl-diphosphooligosaccharide---protein glycosyltransferase subunit 2 (ribophorin II): RPN2 (123028470); dolichyl-diphosphooligosaccharide---protein glycosyltransferase subunit DAD1/OST2: DAD1 (123021489); dolichyl-diphosphooligosaccharide---protein glycosyltransferase subunit DDOST/WBP1: DDOST (123018829).
* ADP + Orthophosphate <=> ATP + H2O. ATP + H2O <=> ADP + Orthophosphate (R00086, EC 3.6.1.15, 3.6.1.5, 3.6.1.-). Catalysed by adenosinetriphosphatase: ENTPD2 (123028195); apyrase: ENTPD3 (123016611), ENTPD1 (123026472), ENTPD8 (123035190); nucleoside-triphosphatase: NTPCR (123018335).
* Malonyl-[acyl-carrier protein] + Hexadecanoyl-[acp] <=> 3-Oxostearoyl-[acp]. Hexadecanoyl-[acp] + Malonyl-[acyl-carrier protein] <=> 3-Oxostearoyl-[acp] + Acyl-carrier protein + CO2 (R07762, EC 2.3.1.179, 2.3.1.199). Catalysed by 3-oxoacyl-[acyl-carrier-protein] synthase II: OXSM; elongation of very long chain fatty acids protein 6: ELOVL6 (123022545).
* Tetradecanoyl-[acp] <=> Tetradecanoic acid. Tetradecanoyl-[acp] + H2O <=> Acyl-carrier protein + Tetradecanoic acid (R08159, EC 3.1.2.14). Catalysed by fatty acid synthase, animal type: FASN.
* Hexadecanoyl-[acp] <=> Hexadecanoic acid. Hexadecanoyl-[acp] + H2O <=> Acyl-carrier protein + Hexadecanoic acid (R01706, EC 2.3.1.85). Catalysed by fatty acid synthase, animal type: FASN.
* Hexadecanoic acid <=> Palmitoyl-CoA. Palmitoyl-CoA + H2O <=> CoA + Hexadecanoic acid (R01274, EC 3.1.2.2, 3.1.2.22). Catalysed by acyl-coenzyme A thioesterase 1/2/4: 123026473, 123026797; palmitoyl-protein thioesterase: PPT2 (123017988), PPT1 (123020958); acyl-coenzyme A thioesterase 7: ACOT7 (123017964).
* Palmitoyl-CoA + Retinol <=> CoA + Retinyl palmitate (R02367, EC 2.3.1.76). Catalysed by diacylglycerol O-acyltransferase 1: DGAT1.
* Links Retinyl palmitate and Hexadecanoic acid + Retinol. Retinyl palmitate + H2O <=> Retinol + Hexadecanoic acid (R02368, EC 3.1.1.-). Catalysed by patatin-like phospholipase domain-containing protein 4: PNPLA4 (123024587).
* Retinol <=> Retinal. Retinol + NAD+ <=> Retinal + NADH + H+ (R02124, EC 1.1.1.1, 1.1.1.105). Catalysed by S-(hydroxymethyl)glutathione dehydrogenase / alcohol dehydrogenase: 123022679; retinol dehydrogenase / 3alpha-hydroxysteroid dehydrogenase: DHRS9; retinol dehydrogenase 16: 123029862, 123029913; alcohol dehydrogenase 1/7: 123022759, 123022958, 123022959, 123023022, 123028157; all-trans-retinol dehydrogenase (NAD+): 123020483, 123020521; dehydrogenase/reductase SDR family member 7C: DHRS7C (123035650).
* Retinal <=> beta-Carotene. beta-Carotene + Oxygen <=> 2 Retinal (R00032, EC 1.13.11.63). Catalysed by beta-carotene 15,15'-dioxygenase: BCO1 (123025444).
* Retinal <=> Retinoate. Retinal + NAD+ + H2O <=> Retinoate + NADH + H+ (R02123, EC 1.2.1.36). Catalysed by retinal dehydrogenase: ALDH1A2 (123027728), ALDH1A3 (123030809), ALDH1A1 (123031379).
* Retinoate <=> all-trans-4-Hydroxyretinoic acid. Retinoate + [Reduced NADPH---hemoprotein reductase] + Oxygen <=> all-trans-4-Hydroxyretinoic acid + [Oxidized NADPH---hemoprotein reductase] + H2O (R08392, EC 1.14.14.1, 1.14.14.-). Catalysed by cytochrome P450 family 2 subfamily A: 123026164; cytochrome P450 family 2 subfamily C: 123035026, 123035029; cytochrome P450 family 2 subfamily W1: 123024938, 123025024; cytochrome P450 family 3 subfamily A: 123025019, 123025020, 123025117; cytochrome P450 family 26 subfamily A: 123018255; cytochrome P450 family 26 subfamily B: 123022901; cytochrome P450 family 26 subfamily C: 123018493.
* Retinal <=> Retinoate. Retinal + Oxygen + H2O <=> Retinoate + Hydrogen peroxide (R02125, EC 1.2.3.1). Catalysed by aldehyde oxidase: AOX1 (123024314), 123024423.
* Links Retinol and Retinyl ester. Acyl-CoA + Retinol <=> CoA + Retinyl ester (R02366, EC 2.3.1.76). Catalysed by diacylglycerol O-acyltransferase 1: DGAT1.
* 11-cis-Retinol <=> 11-cis-Retinyl palmitate. Palmitoyl-CoA + 11-cis-Retinol <=> CoA + 11-cis-Retinyl palmitate (R08381, EC 2.3.1.76). Catalysed by diacylglycerol O-acyltransferase 1: DGAT1.
* 11-cis-Retinol <=> 11-cis-Retinyl palmitate. Palmitoylphosphatidylcholine + 11-cis-Retinol <=> 11-cis-Retinyl palmitate + 2-Acyl-sn-glycero-3-phosphocholine (R08389, EC 2.3.1.135). Catalysed by phosphatidylcholine-retinol O-acyltransferase: LRAT (123023801).
* Retinol <=> Retinal. Retinol + NADP+ <=> Retinal + NADPH + H+ (R08379, EC 1.1.1.300, 1.1.1.-). Catalysed by short-chain dehydrogenase/reductase 3: DHRS3 (123034700); dehydrogenase/reductase SDR family member 4: 123018652; retinol dehydrogenase 8: RDH8 (123023944), 123024614, 123030073, 123031800; retinol dehydrogenase 10: RDH10 (123020348), 123028436; retinol dehydrogenase 12: 123026447, 123026492.
* Links Retinol and Retinyl ester. Phosphatidylcholine + Retinol <=> 2-Acyl-sn-glycero-3-phosphocholine + Retinyl ester (R08387, EC 2.3.1.135). Catalysed by phosphatidylcholine-retinol O-acyltransferase: LRAT.
* CoA <=> Acyl-carrier protein. CoA + Apo-[acyl-carrier protein] <=> Adenosine 3',5'-bisphosphate + Acyl-carrier protein (R01625, EC 2.7.8.-). Catalysed by 4'-phosphopantetheinyl transferase: AASDHPPT (123029363).
* Pantetheine 4'-phosphate <=> Dephospho-CoA. Dephospho-CoA + H2O <=> Pantetheine 4'-phosphate + AMP (R03036, EC 3.6.1.9). Catalysed by ectonucleotide pyrophosphatase/phosphodiesterase family member 1/3: 123020568, 123020578.
* Acetyl-CoA <=> Malonyl-CoA. Malonyl-CoA <=> Acetyl-CoA + CO2 (R00233, EC 4.1.1.9). Catalysed by malonyl-CoA decarboxylase: MLYCD (123022340).
* Malonyl-CoA <=> Very-long-chain 3-oxoacyl-CoA. Very-long-chain acyl-CoA + Malonyl-CoA <=> Very-long-chain 3-oxoacyl-CoA + CO2 + CoA (R10825, EC 2.3.1.199). Catalysed by elongation of very long chain fatty acids protein 6: ELOVL6; elongation of very long chain fatty acids protein 2: ELOVL2 (123036511); elongation of very long chain fatty acids protein 5: ELOVL5 (123019074); elongation of very long chain fatty acids protein 1: ELOVL1 (123029689); elongation of very long chain fatty acids protein 4: ELOVL4 (123019106); elongation of very long chain fatty acids protein 7: ELOVL7 (123031622).
* Acetoacetyl-CoA <=> Acetoacetate. Succinyl-CoA + Acetoacetate <=> Succinate + Acetoacetyl-CoA (R00410, EC 2.8.3.5). Catalysed by 3-oxoacid CoA-transferase: OXCT1 (123031190).
* Acetoacetyl-CoA <=> Acetoacetate. ATP + Acetoacetate + CoA <=> AMP + Diphosphate + Acetoacetyl-CoA (R01357, EC 6.2.1.16). Catalysed by acetoacetyl-CoA synthetase: AACS (123028698).
* Cholesterol <=> Cholesterol sulfate. Cholesterol + Sulfate <=> Cholesterol sulfate + H2O (R08941, EC 3.1.6.2). Catalysed by steryl-sulfatase: STS (123024611).
* Cholesterol <=> Cholesterol sulfate. Cholesterol + 3'-Phosphoadenylyl sulfate <=> Cholesterol sulfate + Adenosine 3',5'-bisphosphate (R08977, EC 2.8.2.2). Catalysed by alcohol sulfotransferase: 123025837, 123026003, 123026017, 123026018, SULT2B1 (123032228), SULT2A1 (123033502).
* Cholesterol <=> 7-Dehydrocholesterol. Cholesterol + Oxygen + NADH + H+ <=> 7-Dehydrocholesterol + NAD+ + 2 H2O (R11007, EC 1.14.19.21). Catalysed by cholesterol 7-desaturase: 123028208.
* Cholesterol <=> 7-Dehydrocholesterol. Cholesterol + Oxygen + NADPH + H+ <=> 7-Dehydrocholesterol + NADP+ + 2 H2O (R11008, EC 1.14.19.21). Catalysed by cholesterol 7-desaturase: 123028208.
* 3alpha,7alpha-Dihydroxy-5beta-cholestane <=> 3alpha,7alpha,12alpha-Trihydroxy-5beta-cholestane. 3alpha,7alpha-Dihydroxy-5beta-cholestane + [Reduced NADPH---hemoprotein reductase] + Oxygen <=> 3alpha,7alpha,12alpha-Trihydroxy-5beta-cholestane + [Oxidized NADPH---hemoprotein reductase] + H2O (R07204, EC 1.14.14.139). Catalysed by sterol 12-alpha-hydroxylase: 123020905, 123020984.
* Episterol <=> 5,7,24(28)-Ergostatrienol. Episterol + 2 Ferrocytochrome b5 + Oxygen + 2 H+ <=> 5,7,24(28)-Ergostatrienol + 2 Ferricytochrome b5 + 2 H2O (R07505). Catalysed by Delta7-sterol 5-desaturase: SC5D.
* 24-Methylenecholesterol <=> 24-epi-Campesterol. 24-Methylenecholesterol + NADPH + H+ <=> 24-epi-Campesterol + NADP+ (R11096, EC 1.3.1.-). Catalysed by Delta24-sterol reductase: DHCR24.
* beta-Alanine <=> beta-Alanyl-L-lysine. ATP + L-Lysine + beta-Alanine <=> ADP + Orthophosphate + beta-Alanyl-L-lysine (R00910, EC 6.3.2.11). Catalysed by carnosine synthase: CARNS1 (123027364).
* beta-Alanine <=> Carnosine. ATP + L-Histidine + beta-Alanine <=> ADP + Orthophosphate + Carnosine (R01164, EC 6.3.2.11). Catalysed by carnosine synthase: CARNS1.
* Carnosine <=> beta-Alanyl-N(pi)-methyl-L-histidine. S-Adenosyl-L-methionine + Carnosine <=> S-Adenosyl-L-homocysteine + beta-Alanyl-N(pi)-methyl-L-histidine (R02144, EC 2.1.1.22). Catalysed by carnosine N-methyltransferase: CARNMT1 (123031222); carnosine N-methyltransferase: 123027472.
* beta-Alanine <=> Carnosine. Carnosine + H2O <=> beta-Alanine + L-Histidine (R01166, EC 3.4.13.18, 3.4.13.20). Catalysed by beta-Ala-His dipeptidase: 123021584; cytosolic nonspecific dipeptidase: CNDP2 (123021603).
* beta-Alanine + N(pi)-Methyl-L-histidine <=> beta-Alanyl-N(pi)-methyl-L-histidine. ATP + N(pi)-Methyl-L-histidine + beta-Alanine <=> ADP + Orthophosphate + beta-Alanyl-N(pi)-methyl-L-histidine (R03286, EC 6.3.2.11). Catalysed by carnosine synthase: CARNS1.
* beta-Alanine + N(pi)-Methyl-L-histidine <=> beta-Alanyl-N(pi)-methyl-L-histidine. beta-Alanyl-N(pi)-methyl-L-histidine + H2O <=> beta-Alanine + N(pi)-Methyl-L-histidine (R03288, EC 3.4.13.20). Catalysed by beta-Ala-His dipeptidase: 123021584.
* 3-Oxopropanoate <=> beta-Alanine. beta-Alanine + 2-Oxoglutarate <=> 3-Oxopropanoate + L-Glutamate (R00908, EC 2.6.1.19). Catalysed by 4-aminobutyrate aminotransferase / (S)-3-amino-2-methylpropionate transaminase: 123017667, ABAT.
* Propanoyl-CoA <=> (S)-Methylmalonyl-CoA. (S)-Methylmalonyl-CoA <=> Propanoyl-CoA + CO2 (R00923, EC 4.1.1.-). Catalysed by ethylmalonyl-CoA/methylmalonyl-CoA decarboxylase: ECHDC1 (123020796).
* Methylmalonate <=> (R)-Methylmalonyl-CoA. Methylmalonate + CoA + ATP <=> (R)-Methylmalonyl-CoA + AMP + Diphosphate (R03383, EC 6.2.1.-). Catalysed by malonyl-CoA/methylmalonyl-CoA synthetase: ACSF3 (123022232).
* Propanoyl-CoA <=> 2-Methylacetoacetyl-CoA. Propanoyl-CoA + Acetyl-CoA <=> CoA + 2-Methylacetoacetyl-CoA (R00927, EC 2.3.1.16). Catalysed by acetyl-CoA acyltransferase 2: ACAA2; acetyl-CoA acyltransferase: HADHB; acetyl-CoA acyltransferase 1: ACAA1.
* Propanoyl-CoA <=> Enzyme N6-(S-propyldihydrolipoyl)lysine. Propanoyl-CoA + Enzyme N6-(dihydrolipoyl)lysine <=> CoA + Enzyme N6-(S-propyldihydrolipoyl)lysine (R10998, EC 2.3.1.168). Catalysed by 2-oxoisovalerate dehydrogenase E2 component (dihydrolipoyl transacylase): DBT.
* L-Glutamate <=> L-Glutamine. L-Glutamine + H2O <=> L-Glutamate + Ammonia (R00256, EC 3.5.1.2, 6.3.5.5). Catalysed by glutaminase: GLS2 (123019329), GLS (123021892); carbamoyl-phosphate synthase / aspartate carbamoyltransferase / dihydroorotase: CAD.

Name of this pathway: Metabolic pathways - Varanus komodoensis (Komodo dragon)
KEGG pathway vko01100
